One subsystem of Prevotella_bergensis_DSM_17361_SEED_model (Waschina/gapseqEval), a genome-scale metabolic model of Hallella bergensis DSM 17361: 10 reactions and 12 genes.
The model file names no subsystems; reactions are grouped by the subsystem or pathway that their identifiers have in BiGG, VMH, KEGG or MetaCyc, so a group may be only a fragment of its pathway.

1. L-Aspartic acid:oxygen oxidoreductase (deaminating), EC 1.4.3.16, 1.4.3.2
   H2O + O2 + L-Aspartate → NH3 + H2O2 + Oxaloacetate  (cytosol_0)
   Genes: fig|585502.3.peg.848

2. L-Aspartate:2-oxoglutarate aminotransferase, EC 2.6.1.1
   2-Oxoglutarate + L-Aspartate ⇌ L-Glutamate + Oxaloacetate  (cytosol_0)
   Genes: fig|585502.3.peg.1140 or fig|585502.3.peg.531

3. L glutamine D fructose 6 phosphate isomerase deaminating, EC 2.6.1.16
   L-Glutamine + D-fructose-6-phosphate ⇌ L-Glutamate + D-Glucosamine phosphate  (cytosol_0)
   Genes: fig|585502.3.peg.797

4. L-Glutamate:ammonia ligase (ADP-forming), EC 6.3.1.2
   ATP + NH3 + L-Glutamate → ADP + Phosphate + L-Glutamine + H+  (cytosol_0)
   Genes: fig|585502.3.peg.1742

5. L-Glutamine amidohydrolase, EC 3.5.1.2, 3.5.1.38, 6.3.5.4
   H2O + L-Glutamine → NH3 + L-Glutamate  (cytosol_0)
   Genes: fig|585502.3.peg.948

6. L-Glutamate:NADP+ oxidoreductase (deaminating), EC 1.4.1.3, 1.4.1.4
   H2O + NADP + L-Glutamate ⇌ NADPH + NH3 + 2-Oxoglutarate + H+  (cytosol_0)
   Genes: fig|585502.3.peg.51 or fig|585502.3.peg.424

7. L-Aspartate:ammonia ligase (AMP-forming), EC 6.3.1.1, 6.3.5.4
   ATP + NH3 + L-Aspartate → PPi + AMP + 2 H+ + L-Asparagine  (cytosol_0)
   Genes: fig|585502.3.peg.1456

8. Carbon dioxide ammonia ligase ADP forming carbamate phosphorylating, EC 6.3.4.16, 6.3.4.16-
   H2O + 2 ATP + CO2 + NH3 ⇌ 2 ADP + Phosphate + 3 H+ + Carbamoylphosphate  (cytosol_0)
   Genes: fig|585502.3.peg.331

9. L-Citrulline:L-aspartate ligase (AMP-forming), EC 6.3.4.5
   ATP + L-Aspartate + Citrulline ⇌ PPi + AMP + 2 H+ + L-Argininosuccinate  (cytosol_0)
   Genes: fig|585502.3.peg.2495

10. 2 Nomega L argininosuccinate arginine lyase fumarate forming, EC 4.3.2.1
   L-Argininosuccinate ⇌ L-Arginine + Fumarate  (cytosol_0)
   Genes: fig|585502.3.peg.1711

Subsystem: Alanine, aspartate and glutamate metabolism